Sulfur metabolism - Brucella melitensis M5-90
KEGG pathway bmg00920
Organism: Brucella melitensis M5-90 (Prokaryotes > Bacteria > Alphaproteobacteria > Brucella)
Derived from the reference map by orthology, which does not show that the pathway is active here.
Class: Metabolism > Energy metabolism

Assimilatory sulfate reduction, sulfate => H2S (module M00176, complete in this genome)
(1) Sulfate <=> Adenylyl sulfate. ATP + Sulfate <=> Diphosphate + Adenylyl sulfate (R00529, EC 2.7.7.4). Catalysed by bifunctional enzyme CysN/CysC: BM590_A0202; sulfate adenylyltransferase subunit 2: BM590_A0201.
(2) Adenylyl sulfate => 3'-Phosphoadenylyl sulfate. ATP + Adenylyl sulfate <=> ADP + 3'-Phosphoadenylyl sulfate (R00509, EC 2.7.1.25). Catalysed by bifunctional enzyme CysN/CysC: BM590_A0202.
(3) 3'-Phosphoadenylyl sulfate => Sulfite. Thioredoxin + 3'-Phosphoadenylyl sulfate <=> Thioredoxin disulfide + Sulfite + Adenosine 3',5'-bisphosphate (R02021, EC 1.8.4.8). Catalysed by phosphoadenosine phosphosulfate reductase: BM590_A0191.
(4) Sulfite <=> Hydrogen sulfide. Hydrogen sulfide + 3 NADP+ + 3 H2O <=> Sulfite + 3 NADPH + 3 H+ (R00858, EC 1.8.1.2). Catalysed by sulfite reductase (NADPH) flavoprotein alpha-component: BM590_B0226; sulfite reductase (NADPH) hemoprotein beta-component: BM590_A0190.

Cysteine biosynthesis, serine => cysteine (module M00021, complete in this genome)
(1) L-Serine => O-Acetyl-L-serine. L-Serine + Acetyl-CoA <=> O-Acetyl-L-serine + CoA (R00586, EC 2.3.1.30). Catalysed by serine O-acetyltransferase: BM590_A1264.
(2) O-Acetyl-L-serine + Hydrogen sulfide => L-Cysteine. O-Acetyl-L-serine + Hydrogen sulfide <=> L-Cysteine + Acetate (R00897, EC 2.5.1.47). Catalysed by cysteine synthase: BM590_A1051, BM590_A1953.

Further reactions
  3-(Methylthio)propanoyl-CoA => 3-(Methylthio)acryloyl-CoA. 3-(Methylthio)propanoyl-CoA + Acceptor <=> 3-(Methylthio)acryloyl-CoA + Reduced acceptor (R11130, EC 1.3.99.41). Catalysed by 3-(methylsulfanyl)propanoyl-CoA dehydrogenase: BM590_A0432, BM590_B0761.
  Thiosulfate => Tetrathionate. 2 Thiosulfate + 2 Ferricytochrome c <=> Tetrathionate + 2 Ferrocytochrome c (R00029, EC 1.8.2.2). Catalysed by thiosulfate dehydrogenase: BM590_B0341.
  3'-Phosphoadenylyl sulfate => Adenylyl sulfate. 3'-Phosphoadenylyl sulfate + H2O <=> Adenylyl sulfate + Orthophosphate (R00508, EC 3.1.3.7). Catalysed by 3'(2'), 5'-bisphosphate nucleotidase: BM590_A0203.
  O-Succinyl-L-homoserine + Hydrogen sulfide => Succinate + L-Homocysteine. O-Succinyl-L-homoserine + Hydrogen sulfide <=> L-Homocysteine + Succinate (R01288, EC 2.5.1.-). Catalysed by O-succinylhomoserine sulfhydrylase: BM590_A0332.
  Thiosulfate => Sulfite. Thiosulfate + Cyanide ion <=> Sulfite + Thiocyanate (R01931, EC 2.8.1.1). Catalysed by thiosulfate/3-mercaptopyruvate sulfurtransferase: BM590_A1053.
  L-Homoserine => O-Succinyl-L-homoserine. Succinyl-CoA + L-Homoserine <=> CoA + O-Succinyl-L-homoserine (R01777, EC 2.3.1.46). Catalysed by homoserine O-succinyltransferase/O-acetyltransferase: metA (BM590_B0462).

Other genes on the map
  BM590_A1336: sulfate ABC transporter, sulfate-binding protein [K02048]
  BM590_A0109: sulfate ABC transporter, sulfate-binding protein [K23163]
  BM590_A0110: sulfate ABC transporter, permease protein CysT [K02046]
  BM590_A1335: sulfate ABC transporter, permease protein CysT [K02046]
  BM590_A0111: sulfate ABC transporter, permease protein CysW [K02047]
  BM590_A1334: sulfate ABC transporter, permease protein CysW [K02047]
  BM590_A0112: sulfate ABC transporter, ATP-binding protein [K02045; EC 7.3.2.3]
  BM590_B0278: putative ABC transporter, periplasmic binding protein [K15553]
  BM590_B1168: Bacterial extracellular solute-binding protein, family 3 [K15553]
  BM590_B0279: Binding-protein-dependent transport systems inner membrane component [K15554]
  BM590_B1170: binding-protein-dependent transport systems inner membrane component [K15554]
  BM590_B1169: ABC transporter-like protein [K15555; EC 7.6.2.14]

Modules complete in this genome
  Cysteine biosynthesis, serine => cysteine (M00021)
  Assimilatory sulfate reduction, sulfate => H2S (M00176)
